SRR9205619.asm1 (Gibbons-Lab/2021_microbiome_course_data): Carbohydrates and related molecules
Organism: an organism or community that the file does not name
20 reactions and 15 genes.
The model file names no subsystems; reactions are grouped by the subsystem or pathway that their identifiers have in BiGG, VMH, KEGG or MetaCyc, so a group may be only a fragment of its pathway.

reaction | equation | compartment | EC | gene rule | PMID
ALDD3: Aldehyde dehydrogenase  propanal  NAD | H2O + NAD+ + Propanal → 2 H+ + NADH + Propionate (n-C3:0) | cytosol | - | k141_1103_2 or k141_481_2 | -
ALDD31_1: Aldehyde dehydrogenase  aminoacetaldehyde  NAD | Aminoacetaldehyde C2H5NO + H2O + NAD+ → Glycine + 2 H+ + NADH | cytosol | - | k141_1103_2 or k141_481_2 | -
ALDD5: Aldehyde dehydrogenase  pentanal  NAD | H2O + NAD+ + Pentanal → 2 H+ + NADH + Pentanoate | cytosol | 1.2.1.19, 1.2.1.24, 1.2.1.3 | k141_1103_2 or k141_481_2 | -
ALDD6: Aldehyde dehydrogenase  hexanal  NAD | H2O + Hexanal + NAD+ → 2 H+ + Hexanoate (n-C6:0) + NADH | cytosol | 1.2.1.3, 1.2.1.36, 1.2.1.48, 1.2.1.5 | k141_1103_2 or k141_481_2 | -
ARABRr: Arabinose reductase | L-Arabinose + H+ + NADPH ⇌ L Arabinitol + NADP+ | cytosol | 1.1.1.2, 1.1.1.21 | k141_127_2 or k141_80_1 | -
BG_CELLB: Beta glucosidase  cellobiose | Cellobiose + H2O → 2 D-Glucose | extracellular space | 3.2.1.21, 3.2.1.74 | k141_1716_1 or k141_1953_1 | -
BG_MADG: Beta glucosidase  methyl alpha D glucoside | H2O + Alpha Methyl D glucoside → D-Glucose + Methanol | extracellular space | 3.2.1.21 | k141_1716_1 | -
BG_MBDG: Beta glucosidase | H2O + Beta Methylglucoside → D-Glucose + Methanol | extracellular space | 3.2.1.21 | k141_1716_1 | -
GALCTD_1: Galactarate dehydratase | D Galactarate → 5 Dehydro 4 deoxy D glucarate + H2O | cytosol | 4.2.1.42 | k141_1124_4 | -
GLCRAL_1: 5 dehydro 4 deoxyglucarate aldolase | 5 Dehydro 4 deoxy D glucarate → 2 Hydroxy 3 oxopropanoate + Pyruvate | cytosol | 4.1.2.20 | - | -
HOXPRx: 2 hydroxy 3 oxopropionate reductase  NAD | (R)-Glycerate + NAD+ ⇌ 2 Hydroxy 3 oxopropanoate + H+ + NADH | cytosol | 1.1.1.60 | k141_1229_2 | -
GLCRD_1: Glucarate dehydratase | D-Glucarate → 5 Dehydro 4 deoxy D glucarate + H2O | cytosol | 4.2.1.40 | k141_3023_1 | -
GNKr: Gluconokinase | ATP + D Gluconate ⇌ 6-Phospho-D-gluconate + ADP + H+ | cytosol | 2.7.1.12 | - | -
INSCR: Inositol catabolic reactions  lumped | 2-Inosose + ATP → ADP + Dihydroxyacetone phosphate + 2 H+ + Malonate semialdehyde | cytosol | - | k141_1354_3 | -
LAAF: Alpha N arabinofuranosidase | Alpha L Arabinan + 3 H2O → 3 L-Arabinose | extracellular space | - | k141_1741_21 | -
MCA: Methyl cis aconitase | 2-Methylcitrate ⇌ Methylisocitrate | cytosol | - | - | -
PGMT_B: B phosphoglucomutase | Beta D glucose 6 phosphate ⇌ Beta D Glucose 1 phosphate | cytosol | 5.4.2.6 | k141_1750_19 | -
S6PG: Salicin 6 phosphate glucohydrolase | H2O + Salicin 6-phosphate → 2 Hydroxymethyl phenol + D-Glucose 6-phosphate | cytosol | 3.2.1.86 | k141_1716_1 or k141_719_2 or (k141_1716_1 and k141_719_2) | -
SUCD5_BS: Succinate dehydrogenase | FADH2 [cytosol] + 2 H+ [extracellular space] + Menaquinone 7 [cytosol] → FAD [cytosol] + 2 H+ [cytosol] + Menaquinol 7 [cytosol] | several | - | k141_285_123 | -
TARTDC: Tartrate decarboxylase | H+ + L-tartrate → CO2 + (R)-Glycerate | cytosol | 4.1.1.73 | k141_1062_2 | -

Genes: k141_1103_2, k141_481_2, k141_127_2, k141_80_1, k141_1716_1, k141_1953_1, k141_1124_4, k141_3023_1, k141_1229_2, k141_1354_3, k141_1741_21, k141_1750_19, k141_719_2, k141_285_123, k141_1062_2